Reactions with no subsystem in Clostridium sp. CAG:221 (metagenomic species pangenome msp_0697) (part 3 of 3)
Subsystem of Gut microbiome atlas model msp_0697, a genome-scale metabolic model of Clostridium sp. CAG:221 (metagenomic species pangenome msp_0697). It holds 459 reactions.

309. 4-amino-2-methyl-5-phosphomethylpyrimidine synthetase (rxn08131)
   H2O + NAD + AIR → NADH + 2 Formate + 4 H+ + 4-Amino-5-phosphomethyl-2-methylpyrimidine  (cytosol)

310. Biotin synthase (rxn08180), EC 2.8.1.6
   S-Adenosyl-L-methionine + S + Dethiobiotin → L-Methionine + H+ + BIOT + 5'-Deoxyadenosine  (cytosol)

311. diacylglycerol kinase (n-C12:0) (rxn08294), EC 2.7.1.107
   ATP + 1,2-Diacyl-sn-glycerol didodecanoyl → ADP + 1,2-didodecanoyl-sn-glycerol 3-phosphate  (cytosol)

312. diacylglycerol kinase (n-C14:0) (rxn08295), EC 2.7.1.107
   ATP + 1,2-Diacyl-sn-glycerol ditetradecanoyl → ADP + 1,2-ditetradecanoyl-sn-glycerol 3-phosphate  (cytosol)

313. diacylglycerol kinase (n-C14:1) (rxn08296), EC 2.7.1.107
   ATP + 1,2-Diacyl-sn-glycerol ditetradec-7-enoyl → ADP + 1,2-ditetradec-7-enoyl-sn-glycerol 3-phosphate  (cytosol)

314. diacylglycerol kinase (n-C16:0) (rxn08297), EC 2.7.1.107
   ATP + 1,2-Diacyl-sn-glycerol dihexadecanoyl → ADP + 1,2-dihexadecanoyl-sn-glycerol 3-phosphate  (cytosol)

315. diacylglycerol kinase (n-C16:1) (rxn08298), EC 2.7.1.107
   ATP + 1,2-Diacyl-sn-glycerol dihexadec-9-enoyl → ADP + 1,2-dihexadec-9-enoyl-sn-glycerol 3-phosphate  (cytosol)

316. diacylglycerol kinase (n-C18:0) (rxn08299), EC 2.7.1.107
   ATP + 1,2-Diacyl-sn-glycerol dioctadecanoyl → ADP + 1,2-dioctadecanoyl-sn-glycerol 3-phosphate  (cytosol)

317. diacylglycerol kinase (n-C18:1) (rxn08300), EC 2.7.1.107
   ATP + 1,2-Diacyl-sn-glycerol dioctadec-11-enoyl → ADP + 1,2-dioctadec-11-enoyl-sn-glycerol 3-phosphate  (cytosol)

318. enoyl-[acyl-carrier-protein] reductase (NADH) (n-C12:1) (rxn08386), EC 1.3.1.9
   NADH + H+ + trans-3-cis-5-dodecenoyl-[acyl-carrier protein] → NAD + cis-dodec-5-enoyl-[acyl-carrier protein]  (cytosol)

319. enoyl-[acyl-carrier-protein] reductase (NADH) (n-C14:1) (rxn08390), EC 1.3.1.9
   NADH + H+ + trans-3-cis-7-myristoleoyl-[acyl-carrier protein] → NAD + Tetradecenoyl-ACP  (cytosol)

320. enoyl-[acyl-carrier-protein] reductase (NADH) (n-C16:1) (rxn08394), EC 1.3.1.9
   NADH + H+ + trans-3-cis-9-palmitoleoyl-[acyl-carrier protein] → NAD + Hexadecenoyl-ACP  (cytosol)

321. enoyl-[acyl-carrier-protein] reductase (NADH) (n-C18:0) (rxn08396), EC 1.3.1.9
   NADH + H+ + trans-octadec-2-enoyl-[acyl-carrier protein] → NAD + Octadecanoyl-ACP  (cytosol)

322. enoyl-[acyl-carrier-protein] reductase (NADH) (n-C18:1) (rxn08398), EC 1.3.1.9
   NADH + H+ + trans-3-cis-11-vacceoyl-[acyl-carrier protein] → NAD + Octadecenoyl-ACP  (cytosol)

323. 3-hydroxyacyl-CoA dehydratase (3-hydroxyoctadecanoyl-CoA) (rxn08413), EC 4.2.1.17
   H2O + (2E)-Octadecenoyl-CoA → (S)-3-Hydroxyoctadecanoyl-CoA  (cytosol)

324. fatty-acid-CoA ligase (decanoate transport via vectoral Co-A coupling) (rxn08448), EC 6.2.1.3
   ATP + CoA + H+ + Decanoate → PPi + AMP + Decanoyl-CoA  (cytosol)

325. fatty-acid-CoA ligase (hexanoate transport via vectoral Co-A coupling) (rxn08456), EC 6.2.1.3
   ATP + CoA + H+ + Hexanoate → PPi + AMP + Hexanoyl-CoA  (cytosol)

326. fatty-acid-CoA ligase (octanoate transport via vectoral Co-A coupling) (rxn08457), EC 6.2.1.3
   ATP + CoA + H+ + octanoate → PPi + AMP + Octanoyl-CoA  (cytosol)

327. Glycerophosphodiester phosphodiesterase (Glycerophosphoserine) (rxn08668), EC 3.1.4.46
   H2O + Glycerophosphoserine → L-Serine + Glycerol-3-phosphate  (cytosol)

328. Phosphatidylserine syntase (Ecoli) (rxn10111), EC 2.7.8.8
   L-Serine + CDP-diacylglycerol → CMP + phosphatidylserine (Ecoli)  (cytosol)

329. Phosphatidylserine decarboxylase (Ecoli) (rxn10110), EC 4.1.1.65
   H+ + phosphatidylserine (Ecoli) → CO2 + Phosphatidylethanolamine (Ecoli)  (cytosol)

330. heptosyltransferase IV (LPS core synthesis) (rxn08713), EC 2.4.1.56
   ADP-L-glycero-D-manno-heptose + glucosyl-glucosyl-galactosyl-glucosyl-inner core oligosaccharide lipid A ⇌ ADP + core oligosaccharide lipid A  (cytosol)

331. Lysophospholipase L1 (2-acylglycerophosphoethanolamine, n-C12:0) (periplasm) (rxn08803), EC 3.1.1.5
   H2O + 1-Acyl-sn-glycero-3-phosphoethanolamine dodecanoyl → H+ + Glycerophosphoethanolamine + ddca  (cytosol)

332. Lysophospholipase L1 (2-acylglycerophosphoethanolamine, n-C14:0) (periplasm) (rxn08804), EC 3.1.1.5
   H2O + 1-Acyl-sn-glycero-3-phosphoethanolamine tetradecanoyl → H+ + Glycerophosphoethanolamine + Myristic acid  (cytosol)

333. Lysophospholipase L1 (2-acylglycerophosphoethanolamine, n-C14:1) (periplasm) (rxn08805), EC 3.1.1.5
   H2O + 1-Acyl-sn-glycero-3-phosphoethanolamine tetradec-7-enoyl → H+ + Glycerophosphoethanolamine + tetradecenoate  (cytosol)

334. Lysophospholipase L1 (2-acylglycerophosphoethanolamine, n-C16:0) (periplasm) (rxn08806), EC 3.1.1.5
   H2O + 1-Acyl-sn-glycero-3-phosphoethanolamine hexadecanoyl → H+ + Palmitate + Glycerophosphoethanolamine  (cytosol)

335. Lysophospholipase L1 (2-acylglycerophosphoethanolamine, n-C16:1) (periplasm) (rxn08807), EC 3.1.1.5
   H2O + 1-Acyl-sn-glycero-3-phosphoethanolamine hexadec-9-enoyl → H+ + Glycerophosphoethanolamine + hexadecenoate  (cytosol)

336. Lysophospholipase L1 (2-acylglycerophosphoethanolamine, n-C18:0) (periplasm) (rxn08808), EC 3.1.1.5
   H2O + H+ + L-2-Lysophosphatidylethanolamine → Glycerophosphoethanolamine + ocdca  (cytosol)

337. Lysophospholipase L1 (2-acylglycerophosphoethanolamine, n-C18:1) (periplasm) (rxn08809), EC 3.1.1.5
   H2O + L-2-Lysophosphatidylethanolamine → H+ + Glycerophosphoethanolamine + octadecenoate  (cytosol)

338. Lysophospholipase L1 (2-acylglycerophosphoglycerol, n-C12:0) (periplasm) (rxn08810), EC 3.1.1.5
   H2O + 1-Acyl-sn-glycero-3-phosphoglycerol dodecanoyl → H+ + ddca + Glycerophosphoglycerol  (cytosol)

339. Glycerophosphodiester phosphodiesterase (Glycerophosphoglycerol) (rxn08669), EC 3.1.4.46
   H2O + Glycerophosphoglycerol → Glycerol-3-phosphate + Glycerol  (cytosol)

340. Lysophospholipase L1 (2-acylglycerophosphoglycerol, n-C14:0) (periplasm) (rxn08811), EC 3.1.1.5
   H2O + 1-Acyl-sn-glycero-3-phosphoglycerol tetradecanoyl → H+ + Glycerophosphoglycerol + Myristic acid  (cytosol)

341. Lysophospholipase L1 (2-acylglycerophosphoglycerol, n-C14:1) (periplasm) (rxn08812), EC 3.1.1.5
   H2O + 1-Acyl-sn-glycero-3-phosphoglycerol tetradec-7-enoyl → H+ + Glycerophosphoglycerol + tetradecenoate  (cytosol)

342. Lysophospholipase L1 (2-acylglycerophosphoglycerol, n-C16:0) (periplasm) (rxn08813), EC 3.1.1.5
   H2O + 1-Acyl-sn-glycero-3-phosphoglycerol hexadecanoyl → H+ + Palmitate + Glycerophosphoglycerol  (cytosol)

343. Lysophospholipase L1 (2-acylglycerophosphoglycerol, n-C16:1) (periplasm) (rxn08814), EC 3.1.1.5
   H2O + 1-Acyl-sn-glycero-3-phosphoglycerol hexadec-9-enoyl → H+ + Glycerophosphoglycerol + hexadecenoate  (cytosol)

344. Lysophospholipase L1 (2-acylglycerophosphoglycerol, n-C18:0) (periplasm) (rxn08815), EC 3.1.1.5
   H2O + 1-Acyl-sn-glycero-3-phosphoglycerol octadecanoyl → H+ + ocdca + Glycerophosphoglycerol  (cytosol)

345. Lysophospholipase L1 (2-acylglycerophosphoglycerol, n-C18:1) (periplasm) (rxn08816), EC 3.1.1.5
   H2O + 1-Acyl-sn-glycero-3-phosphoglycerol octadec-11-enoyl → H+ + Glycerophosphoglycerol + octadecenoate  (cytosol)

346. Lysophospholipase L2 (2-acylglycerophosphotidate, n-C12:0) (rxn08817), EC 3.1.1.5
   H2O + 2-dodecanoyl-sn-glycerol 3-phosphate → H+ + Glycerol-3-phosphate + ddca  (cytosol)

347. Lysophospholipase L2 (2-acylglycerophosphotidate, n-C14:0) (rxn08818), EC 3.1.1.5
   H2O + 2-tetradecanoyl-sn-glycerol 3-phosphate → H+ + Glycerol-3-phosphate + Myristic acid  (cytosol)

348. Lysophospholipase L2 (2-acylglycerophosphotidate, n-C14:1) (rxn08819), EC 3.1.1.5
   H2O + 2-tetradec-7-enoyl-sn-glycerol 3-phosphate → H+ + Glycerol-3-phosphate + tetradecenoate  (cytosol)

349. Lysophospholipase L2 (2-acylglycerophosphotidate, n-C16:0) (rxn08820), EC 3.1.1.5
   H2O + 2-hexadecanoyl-sn-glycerol 3-phosphate → H+ + Glycerol-3-phosphate + Palmitate  (cytosol)

350. Lysophospholipase L2 (2-acylglycerophosphotidate, n-C16:1) (rxn08821), EC 3.1.1.5
   H2O + 2-hexadec-9-enoyl-sn-glycerol 3-phosphate → H+ + Glycerol-3-phosphate + hexadecenoate  (cytosol)

351. Lysophospholipase L2 (2-acylglycerophosphotidate, n-C18:0) (rxn08822), EC 3.1.1.5
   H2O + 2-octadecanoyl-sn-glycerol 3-phosphate → H+ + Glycerol-3-phosphate + ocdca  (cytosol)

352. Lysophospholipase L2 (2-acylglycerophosphotidate, n-C18:1) (rxn08823), EC 3.1.1.5
   H2O + 2-octadec-11-enoyl-sn-glycerol 3-phosphate → H+ + Glycerol-3-phosphate + octadecenoate  (cytosol)

353. Lysophospholipase L2 (2-acylglycerophosphoethanolamine, n-C12:0) (rxn08838), EC 3.1.1.5
   H2O + 2-Acyl-sn-glycero-3-phosphoethanolamine dodecanoyl → H+ + Glycerophosphoethanolamine + ddca  (cytosol)

354. Lysophospholipase L2 (2-acylglycerophosphoethanolamine, n-C14:0) (rxn08839), EC 3.1.1.5
   H2O + 2-Acyl-sn-glycero-3-phosphoethanolamine tetradecanoyl → H+ + Glycerophosphoethanolamine + Myristic acid  (cytosol)

355. Lysophospholipase L2 (2-acylglycerophosphoethanolamine, n-C14:1) (rxn08840), EC 3.1.1.5
   H2O + 2-Acyl-sn-glycero-3-phosphoethanolamine tetradec-7-enoyl → H+ + Glycerophosphoethanolamine + tetradecenoate  (cytosol)

356. Lysophospholipase L2 (2-acylglycerophosphoethanolamine, n-C16:0) (rxn08841), EC 3.1.1.5
   H2O + 2-Acyl-sn-glycero-3-phosphoethanolamine (n-C16:0) → H+ + Palmitate + Glycerophosphoethanolamine  (cytosol)

357. Lysophospholipase L2 (2-acylglycerophosphoethanolamine, n-C16:1) (rxn08842), EC 3.1.1.5
   H2O + 2-Acyl-sn-glycero-3-phosphoethanolamine hexadec-9-enoyl → H+ + Glycerophosphoethanolamine + hexadecenoate  (cytosol)

358. Lysophospholipase L2 (2-acylglycerophosphoethanolamine, n-C18:0) (rxn08843), EC 3.1.1.5
   H2O + 2-Acyl-sn-glycero-3-phosphoethanolamine (n-C18:0) → H+ + Glycerophosphoethanolamine + ocdca  (cytosol)

359. Lysophospholipase L2 (2-acylglycerophosphoethanolamine, n-C18:1) (rxn08844), EC 3.1.1.5
   H2O + 2-Acyl-sn-glycero-3-phosphoethanolamine octadec-11-enoyl → H+ + Glycerophosphoethanolamine + octadecenoate  (cytosol)

360. Lysophospholipase L2 (2-acylglycerophosphoglycerol, n-C12:0) (rxn08845), EC 3.1.1.5
   H2O + 2-Acyl-sn-glycero-3-phosphoglycerol dodecanoyl → H+ + ddca + Glycerophosphoglycerol  (cytosol)

361. Lysophospholipase L2 (2-acylglycerophosphoglycerol, n-C14:0) (rxn08846), EC 3.1.1.5
   H2O + 2-Acyl-sn-glycero-3-phosphoglycerol tetradecanoyl → H+ + Glycerophosphoglycerol + Myristic acid  (cytosol)

362. Lysophospholipase L2 (2-acylglycerophosphoglycerol, n-C14:1) (rxn08847), EC 3.1.1.5
   H2O + 2-Acyl-sn-glycero-3-phosphoglycerol tetradec-7-enoyl → H+ + Glycerophosphoglycerol + tetradecenoate  (cytosol)

363. Lysophospholipase L2 (2-acylglycerophosphoglycerol, n-C16:0) (rxn08848), EC 3.1.1.5
   H2O + 2-Acyl-sn-glycero-3-phosphoglycerol hexadecanoyl → H+ + Palmitate + Glycerophosphoglycerol  (cytosol)

364. Lysophospholipase L2 (2-acylglycerophosphoglycerol, n-C16:1) (rxn08849), EC 3.1.1.5
   H2O + 2-Acyl-sn-glycero-3-phosphoglycerol hexadec-9-enoyl → H+ + Glycerophosphoglycerol + hexadecenoate  (cytosol)

365. Lysophospholipase L2 (2-acylglycerophosphoglycerol, n-C18:0) (rxn08850), EC 3.1.1.5
   H2O + 2-Acyl-sn-glycero-3-phosphoglycerol octadecanoyl → H+ + ocdca + Glycerophosphoglycerol  (cytosol)

366. Lysophospholipase L2 (2-acylglycerophosphoglycerol, n-C18:1) (rxn08851), EC 3.1.1.5
   H2O + 2-Acyl-sn-glycero-3-phosphoglycerol octadec-11-enoyl → H+ + Glycerophosphoglycerol + octadecenoate  (cytosol)

367. Lysyl-tRNA synthetase (rxn08857), EC 6.1.1.6
   ATP + L-Lysine + H+ + tRNA(Lys) → PPi + AMP + L-Lysine-tRNA (Lys)  (cytosol)

368. murein L,D-carboxypeptidase (murein5px4p) (periplasm) (rxn08926), EC 3.4.17.13
   H2O + two disacharide linked murein units, pentapeptide crosslinked tetrapeptide (A2pm->D-ala) (middle of chain) ⇌ Ala-Ala + two disacharide linked murein units, tripeptide crosslinked tetrapeptide (A2pm->D-ala) (middle of chain)  (cytosol)

369. murein L,D-carboxypeptidase (murein5p5p) (periplasm) (rxn08928), EC 3.4.17.13
   H2O + two linked disacharide pentapeptide murein units (uncrosslinked, middle of chain) ⇌ Ala-Ala + two linked disacharide pentapeptide and tripeptide murein units (uncrosslinked, middle of chain)  (cytosol)

370. murein L,D-carboxypeptidase (murein5px3p) (periplasm) (rxn08930), EC 3.4.17.13
   H2O + two disacharide linked murein units, pentapeptide corsslinked tripeptide (A2pm->A2pm) (middle of chain) ⇌ Ala-Ala + two disacharide linked murein units, tripeptide crosslinked tripeptide (A2pm->A2pm) (middle of chain)  (cytosol)

371. 5'-nucleotidase (dIMP) (rxn09010), EC 3.1.3.5
   H2O + dIMP → Phosphate + H+ + Deoxyinosine  (cytosol)

372. Nucleoside triphosphate tripolyhydrolase (rxn09016), EC 3.1.5.1
   H2O + GTP → H+ + Guanosine + Triphosphate  (cytosol)

373. UDP-N-acetyl-D-glucosamine pyrophosphohydrolase (periplasm) (rxn09341), EC 3.6.1.45
   H2O + UDP-N-acetylglucosamine → UMP + N-Acetyl-D-glucosamine1-phosphate  (cytosol)

374. UDPgalactose pyrophosphohydrolase (rxn09348), EC 3.6.1.45
   H2O + UDP-galactose → UMP + D-Galactose 1-phosphate  (cytosol)

375. UDP-D-glucuronate pyrophosphohydrolase (periplasm) (rxn09355), EC 3.6.1.45
   H2O + UDPglucuronate → UMP + D-Glucuronate 1-phosphate  (cytosol)

376. 1,4-alpha-glucan branching enzyme (rxn09399), EC 2.4.1.18
   Amylose ⇌ Glycogen  (cytosol)

377. cpd00155 phosphorylase (rxn05740), EC 2.4.1.1
   Phosphate + H+ + Glycogen ⇌ Glucose-1-phosphate + glycogen(n-1)  (cytosol)

378. glycogen phosphorylase (rxn10363), EC 2.4.1.1
   Phosphate + H+ + branching glycogen ⇌ Glucose-1-phosphate + glycogen(n-1)branch  (cytosol)

379. glycogen synthase (ADPGlc) (rxn08615), EC 2.4.1.21
   ADPglucose + glycogen(n-1) ⇌ ADP + Glycogen  (cytosol)

380. 1,4-alpha-glucan branching enzyme (glycogen -> bglycogen) (rxn08605), EC 2.4.1.18
   Glycogen ⇌ branching glycogen  (cytosol)

381. glycogen synthase (UDPGlc) (rxn09398), EC 2.4.1.11
   UDP-glucose + glycogen(n-1) ⇌ UDP + Glycogen  (cytosol)

382. glutamate-5-semialdehyde dehydrogenase (rxn09412), EC 1.2.1.41
   NADH + L-Glutamyl 5-phosphate ⇌ NAD + Phosphate + L-Glutamate5-semialdehyde  (cytosol)

383. fatty-acid--CoA ligase (n-C26:0), peroxisomal (rxn09445), EC 6.2.1.3
   ATP + CoA + H+ + hexacosanoate → PPi + AMP + Hexacosanoyl-CoA  (cytosol)

384. fatty-acid--CoA ligase (n-C24:0), peroxisomal (rxn09446), EC 6.2.1.3
   ATP + CoA + H+ + tetracosanoate → PPi + AMP + Lignoceroyl-CoA  (cytosol)

385. fatty-acid--CoA ligase (octadecynoate) (rxn09447), EC 6.2.1.3
   ATP + CoA + H+ + octadecynoate → PPi + AMP + Octadecynoyl-CoA  (cytosol)

386. 3-hydroxyacyl-CoA dehydratase (3-hydroxyhexacosyl-CoA), peroxisomal (rxn09473), EC 4.2.1.17
   H2O + trans-Hexacos-2-enoyl-CoA ⇌ (S)-3-Hydroxyhexacosyl-CoA  (cytosol)

387. NADH dehydrogenase, mitochondrial (rxn09523), EC 1.6.99.3
   NADH + H+ + Ubiquinone-6 → NAD + Ubiquinol-6  (cytosol)

388. biotin synthase (rxn09531), EC 2.8.1.6
   S + Dethiobiotin → 2 H+ + BIOT  (cytosol)

389. mevalonate kinase (gtp) (rxn09615), EC 2.7.1.36
   GTP + Mevalonic acid → GDP + 5-phosphomevalonate  (cytosol)

390. dihydroxy-acid dehydratase (2,3-dihydroxy-3-methylpentanoate) (rxn09889), EC 4.2.1.9
   2,3-Dihydroxy-3-methylvalerate → H2O + (R)-2-Oxo-3-methylpentanoate  (cytosol)

391. alpha-amylase (rxn09952), EC 3.2.1.1
   Starch ⇌ Dextrin  (cytosol)

392. alpha-N-arabinofuranosidase (rxn09988), EC 3.2.1.55
   2 H2O + Arabinan ⇌ 3 L-Arabinose  (cytosol)

393. Salicin 6-phosphate glucohydrolase (rxn09992), EC 3.2.1.86
   H2O + Salicin-6P → D-glucose-6-phosphate + Saligenin  (cytosol)

394. xylan 1,4-beta-xylosidase (rxn09995), EC 3.2.1.37
   H2O + 1,4-beta-D-Xylan ⇌ Xylose  (cytosol)

395. fatty-acid--CoA ligase (Iso-C16:1) (rxn10019), EC 6.2.1.3
   ATP + CoA + Fatty acid (Iso-C16:1) → PPi + AMP + Iso-C16:1 CoA  (cytosol)

396. fatty-acid--CoA ligase (anteiso-C17:1) (rxn10020), EC 6.2.1.3
   ATP + CoA + Fatty acid (Anteiso-C17:1) → PPi + AMP + Anteiso-C17:1 CoA  (cytosol)

397. fatty-acid--CoA ligase (Iso-C17:1) (rxn10021), EC 6.2.1.3
   ATP + CoA + Fatty acid (Iso-C17:1) → PPi + AMP + Iso-C17:1 CoA  (cytosol)

398. dCMP deaminase (CMP) (rxn10054), EC 3.5.4.12
   H2O + CMP + H+ → NH3 + UMP  (cytosol)

399. NAD kinase (GTP) (rxn10056), EC 2.7.1.23
   NAD + GTP → NADP + GDP  (cytosol)

400. NAD kinase (dGTP) (rxn10058), EC 2.7.1.23
   NAD + dGTP → NADP + dGDP  (cytosol)

401. NAD kinase (dTTP) (rxn10060), EC 2.7.1.23
   NAD + TTP → NADP + dTDP  (cytosol)

402. cob(I)alamin adenosyltransferase (rxn10091), EC 2.5.1.17
   H2O + ATP + Cbl ⇌ Phosphate + PPi + Calomide  (cytosol)

403. Phosphatidylglycerol phosphate phosphatase (Ecoli) (rxn10107), EC 3.1.3.27
   H2O + Phosphatidylglycerophosphate → Phosphate + H+ + Phospatidylglycerol (Ecoli)  (cytosol)

404. CDP-glycerol:poly(glycerophosphate) glycerophosphotransferase (rxn10192), EC 2.7.8.12
   45 CDPglycerol + N-Acetyl-beta-D-mannosaminyl-1,4-N-acetyl-D- glucosaminyldiphosphoundecaprenol → 45 CMP + Prenol-45n teichoic acid  (cytosol)

405. Poly(glycerol-phosphate) alpha-glucosyltransferase (rxn10193), EC 2.4.1.52
   45 UDP-glucose + Prenol-45n teichoic acid → 45 UDP + Prenol-45n teichoic acid-glucose substituted  (cytosol)

406. isoheptadecanoyl-phosphatidylserine decarboxylase (rxn10232), EC 4.1.1.65
   CO2 + Diisoheptadecanoylphosphatidylethanolamine → 2 H+ + Diisoheptadecanoylphosphatidylserine  (cytosol)

407. anteisoheptadecanoyl-phosphatidylserine decarboxylase (rxn10233), EC 4.1.1.65
   CO2 + Dianteisoheptadecanoylphosphatidylethanolamine → 2 H+ + Dianteisoheptadecanoylphosphatidylserine  (cytosol)

408. isotetradecanoyl-phosphatidylserine decarboxylase (rxn10234), EC 4.1.1.65
   CO2 + Diisotetradecanoylphosphatidylethanolamine → 2 H+ + Diisotetradecanoylphosphatidylserine  (cytosol)

409. isopentadecanoyl-phosphatidylserine decarboxylase (rxn10235), EC 4.1.1.65
   CO2 + Diisopentadecanoylphosphatidylethanolamine → 2 H+ + Diisopentadecanoylphosphatidylserine  (cytosol)

410. anteisopentadecanoyl-phosphatidylserine decarboxylase (rxn10236), EC 4.1.1.65
   CO2 + Dianteisopentadecanoylphosphatidylethanolamine → 2 H+ + Dianteisopentadecanoylphosphatidylserine  (cytosol)

411. isohexadecanoyl-phosphatidylserine decarboxylase (rxn10237), EC 4.1.1.65
   CO2 + Diisohexadecanoylphosphatidylethanolamine → 2 H+ + Diisohexadecanoylphosphatidylserine  (cytosol)

412. isoheptadecanoyl-Diacylglycerol kinase (rxn10253), EC 2.7.1.107
   ATP + 1,2-Diisoheptadecanoyl-sn-glycerol → ADP + 1,2-diisoheptadecanoyl-sn-glycerol 3-phosphate  (cytosol)

413. anteisoheptadecanoyl-Diacylglycerol kinase (rxn10254), EC 2.7.1.107
   ATP + 1,2-Dianteisoheptadecanoyl-sn-glycerol → ADP + 1,2-dianteisoheptadecanoyl-sn-glycerol 3-phosphate  (cytosol)

414. isotetradecanoyl-Diacylglycerol kinase (rxn10255), EC 2.7.1.107
   ATP + 1,2-Diisotetradecanoyl-sn-glycerol → ADP + 1,2-diisotetradecanoyl-sn-glycerol 3-phosphate  (cytosol)

415. isopentadecanoyl-Diacylglycerol kinase (rxn10256), EC 2.7.1.107
   ATP + 1,2-Diisopentadecanoyl-sn-glycerol → ADP + 1,2-diisopentadecanoyl-sn-glycerol 3-phosphate  (cytosol)

416. anteisopentadecanoyl-Diacylglycerol kinase (rxn10257), EC 2.7.1.107
   ATP + 1,2-Dianteisopentadecanoyl-sn-glycerol → ADP + 1,2-dianteisopentadecanoyl-sn-glycerol 3-phosphate  (cytosol)

417. isohexadecanoyl-Diacylglycerol kinase (rxn10258), EC 2.7.1.107
   ATP + 1,2-Diisohexadecanoyl-sn-glycerol → ADP + 1,2-diisohexadecanoyl-sn-glycerol 3-phosphate  (cytosol)

418. palmitoyl-lipoteichoic acid synthesis (n=24), linked, unsubstituted (rxn10289), EC 2.7.8.12
   24 CDPglycerol + Diglucosyl-1,2 dipalmitoylglycerol → 24 CMP + Palmitoyllipoteichoic acid (n=24), linked, unsubstituted  (cytosol)

419. palmitoyl-lipoteichoic acid synthesis (n=24), linked, glucose substituted (rxn10298), EC 2.4.1.52
   24 UDP-glucose + Palmitoyllipoteichoic acid (n=24), linked, unsubstituted → 24 UDP + Palmitoyllipoteichoic acid (n=24), linked, glucose substituted  (cytosol)

420. myristoyl-lipoteichoic acid synthesis (n=24), linked, unsubstituted (rxn10290), EC 2.7.8.12
   24 CDPglycerol + Diglucosyl-1,2 dimyristoylglycerol → 24 CMP + Myristoyllipoteichoic acid (n=24), linked, unsubstituted  (cytosol)

421. myristoyl-lipoteichoic acid synthesis (n=24), linked, glucose substituted (rxn10299), EC 2.4.1.52
   24 UDP-glucose + Myristoyllipoteichoic acid (n=24), linked, unsubstituted → 24 UDP + Myristoyllipoteichoic acid (n=24), linked, glucose substituted  (cytosol)

422. stearoyl-lipoteichoic acid synthesis (n=24), linked, unsubstituted (rxn10291), EC 2.7.8.12
   24 CDPglycerol + Diglucosyl-1,2 distearoylglycerol → 24 CMP + Stearoyllipoteichoic acid (n=24), linked, unsubstituted  (cytosol)

423. stearoyl-lipoteichoic acid synthesis (n=24), linked, glucose substituted (rxn10300), EC 2.4.1.52
   24 UDP-glucose + Stearoyllipoteichoic acid (n=24), linked, unsubstituted → 24 UDP + Stearoyllipoteichoic acid (n=24), linked, glucose substituted  (cytosol)

424. isoheptadecanoyl-lipoteichoic acid synthesis (n=24), linked, unsubstituted (rxn10292), EC 2.7.8.12
   24 CDPglycerol + Diglucosyl-1,2 diisoheptadecanoylglycerol → 24 CMP + Isoheptadecanoyllipoteichoic acid (n=24), linked, unsubstituted  (cytosol)

425. isoheptadecanoyl-lipoteichoic acid synthesis (n=24), linked, glucose substituted (rxn10301), EC 2.4.1.52
   24 UDP-glucose + Isoheptadecanoyllipoteichoic acid (n=24), linked, unsubstituted → 24 UDP + Isoheptadecanoyllipoteichoic acid (n=24), linked, glucose substituted  (cytosol)

426. anteisoheptadecanoyl-lipoteichoic acid synthesis (n=24), linked, unsubstituted (rxn10293), EC 2.7.8.12
   24 CDPglycerol + Diglucosyl-1,2 dianteisoheptadecanoylglycerol → 24 CMP + Anteisoheptadecanoyllipoteichoic acid (n=24), linked, unsubstituted  (cytosol)

427. anteisoheptadecanoyl-lipoteichoic acid synthesis (n=24), linked, glucose substituted (rxn10302), EC 2.4.1.52
   24 UDP-glucose + Anteisoheptadecanoyllipoteichoic acid (n=24), linked, unsubstituted → 24 UDP + Anteisoheptadecanoyllipoteichoic acid (n=24), linked, glucose substituted  (cytosol)

428. isotetradecanoyl-lipoteichoic acid synthesis (n=24), linked, unsubstituted (rxn10294), EC 2.7.8.12
   24 CDPglycerol + Diglucosyl-1,2 diisotetradecanoylglycerol → 24 CMP + Isotetradecanoyllipoteichoic acid (n=24), linked, unsubstituted  (cytosol)

429. isotetradecanoyl-lipoteichoic acid synthesis (n=24), linked, glucose substituted (rxn10303), EC 2.4.1.52
   24 UDP-glucose + Isotetradecanoyllipoteichoic acid (n=24), linked, unsubstituted → 24 UDP + Isotetradecanoyllipoteichoic acid (n=24), linked, glucose substituted  (cytosol)

430. isopentadecanoyl-lipoteichoic acid synthesis (n=24), linked, unsubstituted (rxn10295), EC 2.7.8.12
   24 CDPglycerol + Diglucosyl-1,2 diisopentadecanoylglycerol → 24 CMP + Isopentadecanoyllipoteichoic acid (n=24), linked, unsubstituted  (cytosol)

431. isopentadecanoyl-lipoteichoic acid synthesis (n=24), linked, glucose substituted (rxn10304), EC 2.4.1.52
   24 UDP-glucose + Isopentadecanoyllipoteichoic acid (n=24), linked, unsubstituted → 24 UDP + Isopentadecanoyllipoteichoic acid (n=24), linked, glucose substituted  (cytosol)

432. anteisopentadecanoyl-lipoteichoic acid synthesis (n=24), linked, unsubstituted (rxn10296), EC 2.7.8.12
   24 CDPglycerol + Diglucosyl-1,2 dianteisopentadecanoylglycerol → 24 CMP + Anteisopentadecanoyllipoteichoic acid (n=24), linked, unsubstituted  (cytosol)

433. anteisopentadecanoyl-lipoteichoic acid synthesis (n=24), linked, glucose substituted (rxn10305), EC 2.4.1.52
   24 UDP-glucose + Anteisopentadecanoyllipoteichoic acid (n=24), linked, unsubstituted → 24 UDP + Anteisopentadecanoyllipoteichoic acid (n=24), linked, glucose substituted  (cytosol)

434. isohexadecanoyl-lipoteichoic acid synthesis (n=24), linked, unsubstituted (rxn10297), EC 2.7.8.12
   24 CDPglycerol + Diglucosyl-1,2 diisohexadecanoylglycerol → 24 CMP + Isohexadecanoyllipoteichoic acid (n=24), linked, unsubstituted  (cytosol)

435. isohexadecanoyl-lipoteichoic acid synthesis (n=24), linked, glucose substituted (rxn10306), EC 2.4.1.52
   24 UDP-glucose + Isohexadecanoyllipoteichoic acid (n=24), linked, unsubstituted → 24 UDP + Isohexadecanoyllipoteichoic acid (n=24), linked, glucose substituted  (cytosol)

436. fatty-acid--CoA ligase (Iso-C14:0) (rxn10404), EC 6.2.1.3
   ATP + CoA + H+ + fa1 → PPi + AMP + Iso-C14:0 CoA  (cytosol)

437. fatty-acid--CoA ligase (anteiso-C15:0) (rxn10405), EC 6.2.1.3
   ATP + CoA + H+ + fa4 → PPi + AMP + Anteiso-C15:0 CoA  (cytosol)

438. fatty-acid--CoA ligase (Iso-C15:0) (rxn10406), EC 6.2.1.3
   ATP + CoA + H+ + fa3 → PPi + AMP + Iso-C15:0 CoA  (cytosol)

439. fatty-acid--CoA ligase (Iso-C16:0) (rxn10407), EC 6.2.1.3
   ATP + CoA + H+ + fa6 → PPi + AMP + Iso-C16:0 CoA  (cytosol)

440. fatty-acid--CoA ligase (anteiso-C17:0) (rxn10408), EC 6.2.1.3
   ATP + CoA + H+ + fa12 → PPi + AMP + Anteiso-C17:0 CoA  (cytosol)

441. fatty-acid--CoA ligase (Iso-C17:0) (rxn10409), EC 6.2.1.3
   ATP + CoA + H+ + fa11 → PPi + AMP + Iso-C17:0 CoA  (cytosol)

442. S-Adenosyl-L-methionine:tRNA (uracil-5-)-methyltransferase (rxn11547), EC 2.1.1.35
   S-Adenosyl-L-methionine + tRNA uridine → S-Adenosyl-homocysteine + H+ + tRNA containing thymine  (cytosol)

443. S-Adenosyl-L-methionine:tRNA (guanine-N1-)-methyltransferase (rxn11548), EC 2.1.1.31
   S-Adenosyl-L-methionine + tRNA guanine → S-Adenosyl-homocysteine + H+ + tRNA containing N1-methylguanine  (cytosol)

444. rxn11599, EC 3.5.2.6
   H2O + Penicillin G → H+ + Benzylpenicilloic acid  (cytosol)

445. S-Adenosyl-L-methionine:tRNA (uracil-5-)-methyltransferase (rxn11951), EC 2.1.1.35
   S-Adenosyl-L-methionine + tRNA UpsiC → S-Adenosyl-homocysteine + H+ + tRNA TpsiC  (cytosol)

446. ferrochelatase (rxn12218)
   Fe2+ + Protoporphyrin ⇌ Heme + 2 H+  (cytosol)

447. adenine phosphoribosyltransferase (rxn12778), EC 2.4.2.7
   PPi + AICAR ⇌ PRPP + C04051  (cytosol)

448. 3-Hydroxybutyryl-CoA-hydratase (rxn13420)
   H2O + Crotonyl-CoA ⇌ 3-Hydroxybutyryl-CoA  (cytosol)

449. 3-Hydroxybutyryl-CoA-reductase (rxn13421)
   NAD + 3-Hydroxybutyryl-CoA ⇌ NADH + H+ + Acetoacetyl-CoA  (cytosol)

450. ferredoxin-NADP reductase (rxn13705), EC 1.18.1.2
   NADP + H+ + ferrodoxin (reduced form 4:2) ⇌ NADPH + ferrodoxin (oxidized form 4:2)  (cytosol)

451. NADH dehydrogenase (methylmenaquinone7 & no proton) (rxn13728), EC 1.6.99.3
   NADH + H+ + methylmenaquinone 7 → NAD + methymenaquinol 7  (cytosol)

452. proline oxidase (rxn13741), EC 1.5.1.2
   L-Proline + Ubiquinone-8 → H+ + 1-Pyrroline-5-carboxylate + Ubiquinol-8  (cytosol)

453. Spermidine dehydrogenase (rxn13906)
   4-Aminobutanal + 1,3-Propanediamine + FADH2 → H2O + FAD + Spermidine  (cytosol)

454. Peptidoglycan subunit synthesis (rxn13936)
   2 Undecaprenyl-diphospho-N-acetylmuramoyl--N-acetylglucosamine-L-ala-D-glu-meso-2-6-diaminopimeloyl-D-ala-D-ala → 2 H+ + 2 Bactoprenyl diphosphate + two linked disacharide pentapeptide murein units (uncrosslinked, middle of chain)  (cytosol)

455. ATP:N-acetyl-D-hexosamine 1-phosphotransferase (rxn14093), EC 2.7.1.162
   ATP + N-Acetyl-D-hexosamine ⇌ ADP + N-Acetyl-alpha-D-hexosamine 1-phosphate  (cytosol)

456. [enzyme]-S-sulfanylcysteine:tRNA-uridine sulfurtransferase(ATP-hydrolysing) (rxn14132), EC 2.8.1.4
   ATP + tRNA uridine + C15812 ⇌ PPi + AMP + C15811 + tRNA containing s2U  (cytosol)

457. Nitrite:(acceptor) oxidoreductase (rxn14173), EC 1.7.99.4
   2 H+ + 2 Cytochrome c2+ + Nitrate → H2O + Nitrite + 2 Cytochrome c3+  (cytosol)

458. ATP:[protein]-L-tyrosine O-phosphotransferase (receptor-type) (rxn06181), EC 2.7.10.1, 2.7.10.2, 2.7.12.1, 2.7.12.2
   ATP + Protein tyrosine → ADP + Protein tyrosine phosphate  (cytosol)

459. Protein-tyrosine-phosphate phosphohydrolase (rxn06182), EC 3.1.3.48
   H2O + Protein tyrosine phosphate → Phosphate + H+ + Protein tyrosine  (cytosol)